A KEGG organism pathway
Organism: Candidatus Carsonella ruddii HT (Prokaryotes > Bacteria > other Gammaproteobacteria > Carsonella)
Genes are placed on KEGG's reference pathway by orthology. The organism may not use every step.

Reactions:
- L-Leucine <=> 4-Methyl-2-oxopentanoate. L-Leucine + 2-Oxoglutarate <=> 4-Methyl-2-oxopentanoate + L-Glutamate (R01090, EC 2.6.1.42). Catalysed by branched-chain amino acid aminotransferase: ilvE (A355_0203).
- L-Valine <=> 3-Methyl-2-oxobutanoic acid. L-Valine + 2-Oxoglutarate <=> 3-Methyl-2-oxobutanoic acid + L-Glutamate (R01214, EC 2.6.1.42). Catalysed by branched-chain amino acid aminotransferase: ilvE.
- L-Isoleucine <=> (S)-3-Methyl-2-oxopentanoic acid. L-Isoleucine + 2-Oxoglutarate <=> (S)-3-Methyl-2-oxopentanoic acid + L-Glutamate (R02199, EC 2.6.1.42). Catalysed by branched-chain amino acid aminotransferase: ilvE.

This pathway is Valine, leucine and isoleucine degradation - Candidatus Carsonella ruddii HT.
KEGG pathway crt00280
Class: Metabolism > Amino acid metabolism
